One subsystem of Path2Models BMID000000142103, a genome-scale metabolic model of Pasteurella multocida subsp. multocida str. 3480: 26 reactions and 26 genes.
The model assigns no subsystems; reactions are grouped by the KEGG pathway of their KEGG reaction, so a group may be only a fragment of its pathway. Arrows are two-way because the pipeline did not curate directions.

1. oxalosuccinate carboxy-lyase (2-oxoglutarate-forming), EC 1.1.1.41, 1.1.1.42, 4.1.1.-
   H(+) + oxalatosuccinate(3-) ⇌ CO(2) + 2-oxoglutarate  (intracellular)
   Genes: NT08PM_1942

2. R00621, EC 1.2.4.2
   2 H(+) + 2-oxoglutarate + Thiamine diphosphate ⇌ CO(2) + 3-Carboxy-1-hydroxypropyl-ThPP  (intracellular)
   Genes: NT08PM_1048 or NT08PM_0365 or NT08PM_1047

3. R03316, EC 1.2.4.2
   [Dihydrolipoyllysine-residue succinyltransferase] S-succinyldihydrolipoyllysine + Thiamine diphosphate ⇌ 3-Carboxy-1-hydroxypropyl-ThPP + Enzyme N6-(lipoyl)lysine  (intracellular)
   Genes: NT08PM_1048 or NT08PM_0365 or NT08PM_1047

4. R03270, EC 1.2.4.1
   H(+) + [Dihydrolipoyllysine-residue acetyltransferase] S-acetyldihydrolipoyllysine + Thiamine diphosphate ⇌ 2-Hydroxyethyl-ThPP + Enzyme N6-(lipoyl)lysine  (intracellular)
   Genes: NT08PM_0363 or NT08PM_0364 or NT08PM_0365

5. pyruvate:thiamin diphosphate acetaldehydetransferase (decarboxylating), EC 1.2.4.1, 2.2.1.6, 4.1.1.1
   H(+) + H(+) + pyruvate + Thiamine diphosphate ⇌ CO(2) + 2-Hydroxyethyl-ThPP  (intracellular)
   Genes: NT08PM_0363 or NT08PM_0388 or NT08PM_0389 or NT08PM_1964 or NT08PM_1965 or NT08PM_0364 or NT08PM_0365

6. ATP:oxaloacetate carboxy-lyase (transphosphorylating;phosphoenolpyruvate-forming), EC 4.1.1.49
   CO(2) + ADP + phosphoenolpyruvate ⇌ ATP + oxaloacetate  (intracellular)
   Genes: NT08PM_1869 or NT08PM_0754

7. acetyl-CoA:oxaloacetate C-acetyltransferase (thioester-hydrolysing), EC 2.3.3.1, 2.3.3.3, 4.1.3.7
   H2O + acetyl-CoA(4-) + oxaloacetate ⇌ H(+) + CoA + citrate  (intracellular)
   Genes: NT08PM_1049

8. citrate hydro-lyase (cis-aconitate-forming), EC 4.2.1.3, 4.2.1.4
   H2O + cis-aconitate(3-) ⇌ citrate  (intracellular)
   Genes: NT08PM_1128

9. acetyl-CoA:oxaloacetate C-acetyltransferase [(pro-S)-carboxymethyl-forming, ADP-phosphorylating], EC 2.3.3.8, 4.1.3.6
   CoA + citrate + ATP ⇌ acetyl-CoA(4-) + oxaloacetate + ADP + phosphate  (intracellular)
   Genes: NT08PM_1049

10. acetyl-CoA:enzyme N6-(dihydrolipoyl)lysine S-acetyltransferase, EC 2.3.1.12
   dihydrolipoylprotein + acetyl-CoA(4-) ⇌ CoA + [Dihydrolipoyllysine-residue acetyltransferase] S-acetyldihydrolipoyllysine  (intracellular)
   Genes: NT08PM_0364 or NT08PM_0363 or NT08PM_0365

11. pyruvate:ferredoxin 2-oxidoreductase (CoA-acetylating), EC 1.2.7.-, 1.2.7.1
   H(+) + CO(2) + reduced ferredoxin + acetyl-CoA(4-) ⇌ CoA + oxidized ferredoxin + pyruvate  (intracellular)
   Genes: NT08PM_0363 or NT08PM_0364 or NT08PM_0365 or NT08PM_1266

12. 2-oxoglutarate:ferredoxin oxidoreductase (decarboxylating), EC 1.2.7.3
   2 H(+) + CO(2) + 2 reduced ferredoxin + succinyl-CoA(5-) ⇌ CoA + 2 oxidized ferredoxin + 2-oxoglutarate  (intracellular)
   Genes: NT08PM_0365 or NT08PM_1047 or NT08PM_1048

13. Isocitrate:NAD+ oxidoreductase (decarboxylating), EC 1.1.1.286, 1.1.1.41
   NAD(+) + isocitrate(3-) ⇌ NADH(2-) + CO(2) + 2-oxoglutarate  (intracellular)
   Genes: NT08PM_1942

14. GTP:oxaloacetate carboxy-lyase (adding GTP;phosphoenolpyruvate-forming), EC 4.1.1.32
   H(+) + oxaloacetate + GTP ⇌ CO(2) + GDP(2-) + phosphoenolpyruvate  (intracellular)
   Genes: NT08PM_0754 or NT08PM_1869

15. ITP:oxaloacetate carboxy-lyase (adding ITP; phosphoenolpyruvate-forming), EC 4.1.1.32, 4.1.1.49
   H(+) + CO(2) + phosphoenolpyruvate + IDP ⇌ ITP(3-) + oxaloacetate  (intracellular)
   Genes: NT08PM_0754 or NT08PM_1869

16. Succinate:CoA ligase (IDP-forming), EC 6.2.1.4
   H(+) + phosphate + IDP + succinyl-CoA(5-) ⇌ CoA + succinate(2-) + ITP(3-)  (intracellular)
   Genes: NT08PM_1044 or NT08PM_1045

17. Succinate:CoA ligase (ADP-forming), EC 6.2.1.4, 6.2.1.5
   ADP + phosphate + succinyl-CoA(5-) ⇌ CoA + succinate(2-) + ATP  (intracellular)
   Genes: NT08PM_1044 or NT08PM_1045

18. Succinate:CoA ligase (GDP-forming), EC 6.2.1.4
   H(+) + CoA + succinate(2-) + GTP ⇌ GDP(2-) + phosphate + succinyl-CoA(5-)  (intracellular)
   Genes: NT08PM_1044 or NT08PM_1045

19. succinyl-CoA:enzyme N6-(dihydrolipoyl)lysine S-succinyltransferase, EC 2.3.1.61
   dihydrolipoylprotein + succinyl-CoA(5-) ⇌ CoA + [Dihydrolipoyllysine-residue succinyltransferase] S-succinyldihydrolipoyllysine  (intracellular)
   Genes: NT08PM_1047 or NT08PM_0365 or NT08PM_1048

20. Succinate:ubiquinone oxidoreductase, EC 1.3.5.1
   succinate(2-) + Ubiquinone ⇌ Ubiquinol + fumarate(2-)  (intracellular)
   Genes: NT08PM_1131 or NT08PM_1132 or NT08PM_1133 or NT08PM_1134

21. (S)-malate hydro-lyase (fumarate-forming), EC 4.2.1.2
   H2O + fumarate(2-) ⇌ (S)-malate  (intracellular)
   Genes: NT08PM_0437

22. (S)-malate:NAD+ oxidoreductase, EC 1.1.1.299, 1.1.1.37, 1.1.1.38
   H(+) + NADH(2-) + oxaloacetate ⇌ NAD(+) + (S)-malate  (intracellular)
   Genes: NT08PM_0750

23. enzyme N6-(dihydrolipoyl)lysine:NAD+ oxidoreductase, EC 1.8.1.4
   H(+) + NADH(2-) + Enzyme N6-(lipoyl)lysine ⇌ dihydrolipoylprotein + NAD(+)  (intracellular)
   Genes: NT08PM_0365 or NT08PM_1047 or NT08PM_1048 or NT08PM_0363 or NT08PM_0364

24. Pyruvate:carbon-dioxide ligase (ADP-forming), EC 6.4.1.1
   pyruvate + ATP + bicarbonate ⇌ H(+) + oxaloacetate + ADP + phosphate  (intracellular)
   Genes: NT08PM_1734 or NT08PM_1735 or NT08PM_1736

25. Isocitrate:NADP+ oxidoreductase, EC 1.1.1.42
   H(+) + oxalatosuccinate(3-) + NADPH ⇌ NADP(+) + isocitrate(3-)  (intracellular)
   Genes: NT08PM_1942

26. isocitrate hydro-lyase (cis-aconitate-forming), EC 4.2.1.3
   H2O + cis-aconitate(3-) ⇌ isocitrate(3-)  (intracellular)
   Genes: NT08PM_1128

Subsystem: Citrate cycle (TCA cycle)